Riboflavin, FMN and FAD metabolism in Geobacillus kaustophilus HTA426
Subsystem of Geobacillus_kaustophilus_HTA426_SEED_model (yw595/SEED), a genome-scale metabolic model of Geobacillus kaustophilus HTA426. It holds 8 reactions and 5 genes.

1. GTP 7,8-8,9-dihydrolase (pyrophosphate-forming) (rxn00300), EC 3.5.4.25
   3 H2O + GTP → PPi + Formate + H+ + 2,5-Diamino-6-(5'-phosphoribosylamino)-4-pyrimidineone  (cytosol)
   Genes: peg.1111

2. 2,5-Diamino-6-hydroxy-4-(5-phosphoribosylamino)-pyrimidine (rxn02475), EC 3.5.4.26
   H2O + H+ + 2,5-Diamino-6-(5'-phosphoribosylamino)-4-pyrimidineone → NH3 + 5-Amino-6--5-phosphoribosylaminouracil  (cytosol)
   Genes: peg.1113

3. 5-amino-6-(5-phosphoribitylamino)uracil:NADP+ 1'-oxidoreductase (rxn02474), EC 1.1.1.193
   NADP + 5-Amino-6--5-phosphoribitylaminouracil ⇌ NADPH + H+ + 5-Amino-6--5-phosphoribosylaminouracil  (cytosol)
   Genes: peg.1113

4. 3,4-Dihydroxy-2-butanone 4-phosphate synthase (rxn05040), EC 4.1.99.12
   D-Ribulose5-phosphate → Formate + H+ + 3-4-dihydroxy-2-butanone4-phosphate  (cytosol)
   Genes: peg.1111

5. 6,7-Dimethyl-8-(1-D-ribityl)lumazine:6,7-dimethyl-8-(1-D-ribityl) (rxn03080), EC 2.5.1.78
   4--1-D-Ribitylamino-5-aminouracil + 3-4-dihydroxy-2-butanone4-phosphate ⇌ 2 H2O + Phosphate + H+ + 6-7-Dimethyl-8--1-D-ribityllumazine  (cytosol)
   Genes: peg.1110

6. 6,7-Dimethyl-8-(1-D-ribityl)lumazine:6,7-dimethyl-8-(1-D-ribityl) (rxn00048), EC 2.5.1.9
   2 6-7-Dimethyl-8--1-D-ribityllumazine → Riboflavin + 4--1-D-Ribitylamino-5-aminouracil  (cytosol)
   Genes: peg.1112

7. ATP:riboflavin 5'-phosphotransferase (rxn00392), EC 2.7.1.26
   ATP + Riboflavin ⇌ ADP + FMN  (cytosol)
   Genes: peg.2450

8. ATP:FMN adenylyltransferase (rxn00122), EC 2.7.7.2
   ATP + FMN → PPi + FAD  (cytosol)
   Genes: peg.2450